AGORA2 Escherichia coli STEC MHI813: Nucleotide interconversion
Organism: Escherichia coli STEC MHI813
77 reactions and 48 genes.

reaction | equation | compartment | EC | gene rule | PMID
2,3-Cyclic UMP 3-nucleotidohydrolase | 2,3-cyclic UMP(1-) + H2O → 3-UMP(2-) + H+ | cytosol | 3.1.4.16 | BD16_RS01855 | -
2,3-Cyclic CMP 3-nucleotidohydrolase | 2,3-Cyclic CMP + H2O → 3-cmp + H+ | cytosol | 3.1.4.16 | BD16_RS01855 | -
2,3-Cyclic AMP 3-nucleotidohydrolase | 2,3-Cyclic AMP + H2O → 3-AMP(2-) + H+ | cytosol | 3.1.4.16 | BD16_RS01855 | -
2,3-Cyclic GMP 3-nucleotidohydrolase | 2,3-Cyclic GMP + H2O → 3-GMP + H+ | cytosol | 3.1.4.16 | BD16_RS01855 | -
Adenylate Kinase | AMP + ATP ⇌ 2 ADP | cytosol | 2.7.4.3 | 754089.3.371_17.peg | -
adenylate kinase (Inorganic triphosphate) | AMP + triphosphate(5-) ⇌ ADP + Diphosphate | cytosol | 2.7.4.3 | BD16_RS21530 | -
Adentylate Kinase (GTP) | AMP + GTP ⇌ ADP + GDP | cytosol | 2.7.4.10, 2.7.4.4 | 754089.3.371_17.peg | -
Adenylate Cyclase | ATP → 3,5-cyclic AMP(1-) + Diphosphate | cytosol | 4.6.1.1 | (BD16_RS07600 or BD16_RS03980) or (BD16_RS07600 or BD16_RS03980) | -
ADPribose Diphosphatase | ADPribose + H2O → AMP + 2 H+ + alpha-D-Ribose 5-phosphate | cytosol | 3.6.1.13 | BD16_RS07670 | -
AMP nucleosidase | AMP + H2O → Adenine + alpha-D-Ribose 5-phosphate | cytosol | 3.2.2.4 | BD16_RS13515 | -
adenine deaminase | Adenine + H2O + H+ → Hypoxanthine + Ammonium | cytosol | 3.5.4.2 | BD16_RS04775 | -
hypoxanthine dehydrogenase | H2O + Hypoxanthine + NAD+ → H+ + NADH + Xanthine | cytosol | 1.17.1.4 | BD16_RS22490 or BD16_RS08895 or BD16_RS08890 or BD16_RS08885 | -
Purine-Nucleoside Phosphorylase (Xanthosine) | phosphate + xanthosine ⇌ alpha-D-Ribose 1-phosphate + Xanthine | cytosol | 2.4.2.-, 2.4.2.1 | BD16_RS01085 | -
Purine-Nucleoside Phosphorylase (Adenosine) | Adenosine + phosphate ⇌ Adenine + alpha-D-Ribose 1-phosphate | cytosol | 2.4.2.1 | BD16_RS01085 | -
Ap4A hydrolase | P(1),P(4)-bis(5-adenosyl) tetraphosphate(4-) + H2O → 2 ADP + 2 H+ | cytosol | 3.6.1.41 | BD16_RS00750 | -
3, 5-Bisphosphate Nucleotidase | H2O + adenosine 3,5-bismonophosphate(4-) → AMP + phosphate | cytosol | 3.1.3.7, 3.1.3.97 | BD16_RS01850 | -
ATPcytidine 5-Phosphotransferase | ATP + Cytidine → ADP + CMP + H+ | cytosol | 2.7.1.213, 2.7.1.48 | BD16_RS13075 | -
cytidine kinase (GTP) | Cytidine + GTP → CMP + GDP + H+ | cytosol | 2.7.1.213, 2.7.1.48 | BD16_RS13075 | -
Cytidylate Kinase (CMP) | ATP + CMP ⇌ ADP + CDP | cytosol | 2.7.4.14, 2.7.4.25 | BD16_RS19485 | -
adenylate kinase (CTP) | AMP + CTP ⇌ ADP + CDP | cytosol | - | 754089.3.371_17.peg | -
Nucleoside-Diphosphate Kinase (ATP:CDP) | ATP + CDP ⇌ ADP + CTP | cytosol | 2.7.4.6 | BD16_RS10665 | -
dCTP deaminase | CTP + H2O + H+ → Ammonium + UTP | cytosol | 3.5.4.13 | BD16_RS13080 | -
CTP Synthase (NH3) | ATP + Ammonium + UTP → ADP + CTP + 2 H+ + phosphate | cytosol | 6.3.4.2 | BD16_RS09435 | -
ribonucleoside-triphosphate reductase (CTP) | CTP + Reduced thioredoxin → dCTP + H2O + Oxidized thioredoxin | cytosol | 1.17.4.2 | BD16_RS01735 | -
adenylate kinase (dCTP) | AMP + dCTP ⇌ ADP + dCDP | cytosol | - | 754089.3.371_17.peg | -
Cytidylate Kinase (dCMP) | ATP + dCMP ⇌ ADP + dCDP | cytosol | 2.7.4.13, 2.7.4.14, 2.7.4.25 | BD16_RS19485 | -
Nucleoside-Diphosphate Kinase (ATP:dCDP) | ATP + dCDP ⇌ ADP + dCTP | cytosol | 2.7.4.6 | BD16_RS10665 | -
dCTP deaminase | dCTP + H2O + H+ → dUTP + Ammonium | cytosol | 3.5.4.13 | BD16_RS13080 | -
adenylate kinase (dUTP) | AMP + dUTP ⇌ ADP + dUDP | cytosol | - | 754089.3.371_17.peg | -
Nucleoside-Diphosphate Kinase (ATP:dUDP) | ATP + dUDP ⇌ ADP + dUTP | cytosol | 2.7.4.6 | BD16_RS10665 | -
UTPcytidine 5-phosphotransferase | Cytidine + UTP → CMP + H+ + UDP | cytosol | 2.7.1.48 | BD16_RS13075 | -
Nucleoside-Diphosphate Kinase (ATP:UDP) | ATP + UDP ⇌ ADP + UTP | cytosol | 2.7.4.6 | 754089.3.2742_16.peg | -
ribonucleoside-triphosphate reductase (UTP) | Reduced thioredoxin + UTP → dUTP + H2O + Oxidized thioredoxin | cytosol | 1.17.4.2 | BD16_RS01735 | -
Uridine triphosphate:AMP phosphotransferase | AMP + UTP ⇌ ADP + UDP | cytosol | 2.7.4.10 | 754089.3.371_17.peg | -
Ribonucleoside-Diphosphate Reductase (CDP) | CDP + Reduced thioredoxin → dCDP + H2O + Oxidized thioredoxin | cytosol | 1.17.4.1 | BD16_RS12175 or (BD16_RS09960 and BD16_RS09965 and BD16_RS09970) or BD16_RS12180 | -
Deoxyguanylate Kinase (dGMP:ATP) | ATP + dGMP ⇌ ADP + dGDP | cytosol | 2.7.4.12, 2.7.4.13, 2.7.4.8 | BD16_RS02440 or BD16_RS04915 | -
adenylate kinase (dGTP) | AMP + dGTP ⇌ ADP + dGDP | cytosol | - | 754089.3.371_17.peg | -
Nucleoside-Diphosphate Kinase (ATP:dGDP) | ATP + dGDP ⇌ ADP + dGTP | cytosol | 2.7.4.6 | BD16_RS10665 | -
Deoxyuridine Kinase (ATP:Deoxyuridine) | ATP + Deoxyuridine → ADP + dUMP + H+ | cytosol | 2.7.1.145, 2.7.1.21 | BD16_RS16135 | -
Thymidylate Synthase | dUMP + 5,10-Methylenetetrahydrofolate → 7,8-Dihydrofolate + dTMP | cytosol | 2.1.1.45 | 754089.3.3050_20.peg | -
DTMP Kinase | ATP + dTMP → ADP + dTDP | cytosol | 2.7.4.12, 2.7.4.13, 2.7.4.9 | BD16_RS18350 | -
adenylate kinase (dTTP) | AMP + dTTP ⇌ ADP + dTDP | cytosol | - | 754089.3.371_17.peg | -
Nucleoside-Diphosphate Kinase (ATP:dTDP) | ATP + dTDP ⇌ ADP + dTTP | cytosol | 2.7.4.6 | BD16_RS10665 | -
Deoxyuridine Phosphorylase | Deoxyuridine + phosphate ⇌ 2-Deoxy-D-ribose 1-phosphate + uracil | cytosol | 2.4.2.1, 2.4.2.2, 2.4.2.3, 2.4.2.4 | BD16_RS01085 | -
guanosine-5-triphosphate,3-diphosphate diphosphatase | Guanosine 3-diphosphate 5-triphosphate + H2O → H+ + phosphate + Guanosine 3,5-bis(diphosphate) | cytosol | 3.6.1.40 | BD16_RS04120 | -
guanosine-3,5-bis(diphosphate) 3-diphosphatase | H2O + Guanosine 3,5-bis(diphosphate) → GDP + Diphosphate | cytosol | 3.1.7.2 | BD16_RS04905 or BD16_RS09415 | -
Inosine hydrolase | H2O + Inosine → Hypoxanthine + D-ribose | cytosol | 3.2.2.8 | BD16_RS12570 or BD16_RS00860 | -
Nucleoside-Diphosphate Kinase (ATP:GDP) | ATP + GDP ⇌ ADP + GTP | cytosol | 2.7.4.6 | BD16_RS10665 | -
5-Nucleotidase (dAMP) | dAMP(2-) + H2O → 2-deoxyadenosine + phosphate | cytosol | 3.1.3.5, 3.1.3.89 | BD16_RS21500 or BD16_RS01580 | -
Deoxyadenosine Deaminase | 2-deoxyadenosine + H2O + H+ → Deoxyinosine + Ammonium | cytosol | 3.5.4.4 | BD16_RS15640 | -
5-Nucleotidase (AMP) | AMP + H2O → Adenosine + phosphate | cytosol | 3.1.3.5 | BD16_RS21500 or BD16_RS01580 | -
5-Nucleotidase (dGMP) | dGMP + H2O → Deoxyguanosine + phosphate | cytosol | 3.1.3.5, 3.1.3.89 | BD16_RS01580 or BD16_RS21500 | -
Ribonucleoside-Diphosphate Reductase (ADP) | ADP + Reduced thioredoxin → dADP + H2O + Oxidized thioredoxin | cytosol | 1.17.4.1 | BD16_RS12175 or (BD16_RS09965 and BD16_RS09970 and BD16_RS09960) or BD16_RS12180 | -
adenylate kinase (dATP) | AMP + dATP ⇌ ADP + dADP | cytosol | - | 754089.3.371_17.peg | -
guanylate kinase (GMPdATP) | dATP + GMP ⇌ dADP + GDP | cytosol | 2.7.4.8 | BD16_RS04915 or BD16_RS02440 | -
Nucleoside-Diphosphate Kinase (ATP:dADP) | ATP + dADP ⇌ ADP + dATP | cytosol | 2.7.4.6 | BD16_RS10665 | -
ATP:AMP Phosphotransferase Ec:2.7.4.11 | ATP + dAMP(2-) ⇌ ADP + dADP | cytosol | 2.7.4.11 | BD16_RS21530 | -
Ribonucleoside-Diphosphate Reductase (GDP) | GDP + Reduced thioredoxin → dGDP + H2O + Oxidized thioredoxin | cytosol | 1.17.4.1 | BD16_RS12175 or (BD16_RS09970 and BD16_RS09965 and BD16_RS09960) or BD16_RS12180 | -
Ribonucleoside-Diphosphate Reductase (UDP) | Reduced thioredoxin + UDP → dUDP + H2O + Oxidized thioredoxin | cytosol | 1.17.4.1 | BD16_RS12175 or (BD16_RS09970 and BD16_RS09965 and BD16_RS09960) or BD16_RS12180 | -
ribonucleoside-triphosphate reductase (ATP) | ATP + Reduced thioredoxin → dATP + H2O + Oxidized thioredoxin | cytosol | 1.17.4.2 | BD16_RS01735 | -
ribonucleoside-triphosphate reductase (GTP) | GTP + Reduced thioredoxin → dGTP + H2O + Oxidized thioredoxin | cytosol | 1.17.4.2 | BD16_RS01735 | -
Sulfate Adenylyltransferase | ATP + H+ + sulfate → 5-adenylyl sulfate(2-) + Diphosphate | cytosol | 2.7.7.4 | 754089.3.2967_9.peg or 754089.3.2968_10.peg | -
Adenylyl-Sulfate Kinase | 5-adenylyl sulfate(2-) + ATP → ADP + H+ + Phosphoadenosine phosphosulfate | cytosol | 2.7.1.25 | 754089.3.2966.peg | -
Thymidine Kinase (ATP:Thymidine) | ATP + Thymidine → ADP + dTMP + H+ | cytosol | 2.7.1.145, 2.7.1.21 | BD16_RS16135 | -
UMP Kinase | ATP + UMP ⇌ ADP + UDP | cytosol | 2.7.4.14, 2.7.4.22, 2.7.4.4 | - | -
Adenylosuccinate Synthase | L-aspartate + GTP + IMP → N6-(1,2-Dicarboxyethyl)-AMP + GDP + 2 H+ + phosphate | cytosol | 6.3.4.4 | 754089.3.4584.peg | -
ITPcytidine 5-phosphotransferase | Cytidine + ITP(3-) → CMP + H+ + IDP(3-) | cytosol | 2.7.4.14 | BD16_RS19485 | -
Nucleoside-Diphosphate Kinase (ATP:IDP) | ATP + IDP(3-) ⇌ ADP + ITP(3-) | cytosol | 2.7.4.6 | BD16_RS10665 | -
Guanylate Kinase (GMP:ATP) | ATP + GMP ⇌ ADP + GDP | cytosol | 2.7.4.8 | BD16_RS04915 or BD16_RS02440 | -
GMP Reductase | GMP + 2 H+ + NADPH → IMP + NADP+ + Ammonium | cytosol | 1.7.1.7 | 754089.3.4913.peg | -
IMP Dehydrogenase | H2O + IMP + NAD+ → H+ + NADH + Xanthosine 5-phosphate | cytosol | 1.1.1.205 | 754089.3.2731_19.peg | -
GMP Synthase | ATP + L-glutamine + H2O + Xanthosine 5-phosphate → AMP + L-glutamate + GMP + 2 H+ + Diphosphate | cytosol | 6.3.5.2 | 754089.3.2732_17.peg | -
5-Nucleotidase (GMP) | GMP + H2O → Guanosine + phosphate | cytosol | 3.1.3.5 | BD16_RS01580 or BD16_RS21500 | -
Guanosine ribohydrolase | Guanosine + H2O → Guanine + D-ribose | cytosol | 3.2.2.1 | BD16_RS12570 or BD16_RS00860 | -
guanosine kinase | ATP + Guanosine → ADP + GMP + H+ | cytosol | 2.7.1.73 | BD16_RS21515 | -
5-Nucleotidase (XMP) | H2O + Xanthosine 5-phosphate → phosphate + xanthosine | cytosol | 3.1.3.5 | BD16_RS21500 or BD16_RS01580 | -
Xanthosine hydrolase | H2O + xanthosine → D-ribose + Xanthine | cytosol | 3.2.2.8 | BD16_RS12570 or BD16_RS00860 | -